Folate Metabolism in Methanosarcina acetivorans C2A
Subsystem of Model Exported from COBRA Toolbox (SergioPachonDotor/Methanosarcina-acetivorans-model), a genome-scale metabolic model of Methanosarcina acetivorans C2A. It holds 7 reactions and 4 genes.
The model file names no subsystems; reactions are grouped by the subsystem or pathway that their identifiers have in BiGG, VMH, KEGG or MetaCyc, so a group may be only a fragment of its pathway.

- 2-Amino-4-hydroxy-6-(erythro-1,2,3-trihydroxypropyl)dihydropteridine triphosphate + 3 H2O → Dihydroneopterin + 2 H+ + 3 Phosphate in the cytoplasm. alkaline phosphatase (Dihydroneopterin) (EC 3.1.3.1), encoded by MA_RS22765 [MA4354].
- Dihydroneopterin → 6-hydroxymethyl dihydropterin + Glycolaldehyde + H+ in the cytoplasm. dihydroneopterin aldolase, encoded by Unassigned.
- Folate + 2 H+ + NADPH → 7,8-Dihydrofolate + NADP+ in the cytoplasm. folate reductase (EC 1.5.1.3), encoded by Unassigned.
- 5,10-Methylenetetrahydrofolate + NAD+ → H+ + 5,10-Methenyltetrahydrofolate + NADH in the cytoplasm. methylenetetrahydrofolate dehydrogenase (NAD) (EC 1.5.1.15), encoded by MA_RS18390 [MA3519].
- H2O + 5,10-Methenyltetrahydrofolate ⇌ 10-Formyltetrahydrofolate in the cytoplasm. methenyltetrahydrofolate cyclohydrolase (EC 1.5.1.15, 3.5.4.9), encoded by MA_RS18390 [MA3519].
- H+ + 5,10-Methylenetetrahydrofolate + NADH → 5-Methyltetrahydrofolate + NAD+ in the cytoplasm. 5,10-methylenetetrahydrofolate reductase (NADH) (EC 1.5.1.20), encoded by MA_RS18370 [MA3514].
- H+ + 5,10-Methylenetetrahydrofolate + NADPH → 5-Methyltetrahydrofolate + NADP+ in the cytoplasm. 5,10-methylenetetrahydrofolatereductase (NADPH) (EC 1.5.1.20), encoded by MA_RS18370 [MA3514].